# D-Amino acid metabolism - Sphingomonas sp. NIBR02145
KEGG pathway spnb00470
Organism: Sphingomonas sp. NIBR02145 (Prokaryotes > Bacteria > Alphaproteobacteria > Sphingomonas)
Projected from a reference pathway through KEGG orthologs, so not all of it need apply to this organism.
Only part of this genome's gene assignments is listed here.
Class: Metabolism > Metabolism of other amino acids

Reactions:
2,5-Dioxopentanoate => 2-Oxoglutarate. 2,5-Dioxopentanoate + NADP+ + H2O <=> 2-Oxoglutarate + NADPH + H+ (R00264, EC 1.2.1.26). Catalysed by 2,5-dioxopentanoate dehydrogenase: O3305_14100.
cis-4-Hydroxy-D-proline => 1-Pyrroline-4-hydroxy-2-carboxylate. cis-4-Hydroxy-D-proline + Oxygen <=> 1-Pyrroline-4-hydroxy-2-carboxylate + Hydrogen peroxide (R04221, EC 1.4.3.3). Catalysed by D-amino-acid oxidase: O3305_12210.
D-Ornithine => 5-Amino-2-oxopentanoic acid. D-Ornithine + H2O + Oxygen <=> 5-Amino-2-oxopentanoic acid + Ammonia + Hydrogen peroxide (R02457, EC 1.4.3.3). Catalysed by D-amino-acid oxidase: O3305_12210.
D-Arginine => 5-Guanidino-2-oxopentanoate. D-Arginine + H2O + Oxygen <=> 5-Guanidino-2-oxopentanoate + Ammonia + Hydrogen peroxide (R02923, EC 1.4.3.3). Catalysed by D-amino-acid oxidase: O3305_12210.
D-Glutamine => D-Glutamate. D-Glutamine + H2O <=> D-Glutamate + Ammonia (R01579, EC 3.5.1.2). Catalysed by phosphoribosylformylglycinamidine synthase subunit PurQ / glutaminase: purQ (O3305_05935).
D-Glutamate => UDP-N-acetylmuramoyl-L-alanyl-D-glutamate. ATP + UDP-N-acetylmuramoyl-L-alanine + D-Glutamate <=> ADP + Orthophosphate + UDP-N-acetylmuramoyl-L-alanyl-D-glutamate (R02783, EC 6.3.2.9). Catalysed by UDP-N-acetylmuramoylalanine--D-glutamate ligase: murD (O3305_07795).
L-Glutamate <=> D-Glutamate (R00260, EC 5.1.1.3). Catalysed by glutamate racemase: murI (O3305_18785).
D-Proline => 1-Pyrroline-2-carboxylate. D-Proline + Oxygen <=> 1-Pyrroline-2-carboxylate + Hydrogen peroxide (R02894, EC 1.4.3.3). Catalysed by D-amino-acid oxidase: O3305_12210.
LL-2,6-Diaminoheptanedioate <=> meso-2,6-Diaminoheptanedioate (R02735, EC 5.1.1.7). Catalysed by diaminopimelate epimerase: dapF (O3305_14185).
